GCF_022845735.1 (pascalaldo/bigg_models_data): Transport, ABC system
Organism: an organism or community that the file does not name
8 reactions and 3 genes.
The model file names no subsystems; reactions are grouped by the subsystem or pathway that their identifiers have in BiGG, VMH, KEGG or MetaCyc, so a group may be only a fragment of its pathway.

reaction | equation | compartment | EC | gene rule | PMID
ALAGLUabcpp: L Alaninylglutamate  LalaLglu  transport via ABC system  periplasm | L-alanine-L-glutamate [periplasm] + ATP [cytosol] + H2O [cytosol] => L-alanine-L-glutamate [cytosol] + ADP [cytosol] + H+ [cytosol] + Phosphate [cytosol] | several | - | CLOINNGCF_022845735_06205 or (CLOINNGCF_022845735_06200 and CLOINNGCF_022845735_06205) | -
BALAALAabcpp: Beta alanyl L alanine transport via ABC system  periplasm | ATP [cytosol] + Beta alanylL alanine [periplasm] + H2O [cytosol] => ADP [cytosol] + Beta alanylL alanine [cytosol] + H+ [cytosol] + Phosphate [cytosol] | several | - | CLOINNGCF_022845735_06205 or (CLOINNGCF_022845735_06200 and CLOINNGCF_022845735_06205) | -
BALABALAabcpp: Beta alanyl beta alanine transport via ABC system  periplasm | ATP [cytosol] + Beta alanyl beta alanine [periplasm] + H2O [cytosol] => ADP [cytosol] + Beta alanyl beta alanine [cytosol] + H+ [cytosol] + Phosphate [cytosol] | several | - | CLOINNGCF_022845735_06205 or (CLOINNGCF_022845735_06200 and CLOINNGCF_022845735_06205) | -
BALAGLYabcpp: Beta alanyl L glycine transport via ABC system  periplasm | ATP [cytosol] + Beta alanylL glycine [periplasm] + H2O [cytosol] => ADP [cytosol] + Beta alanylL glycine [cytosol] + H+ [cytosol] + Phosphate [cytosol] | several | - | CLOINNGCF_022845735_06205 or (CLOINNGCF_022845735_06200 and CLOINNGCF_022845735_06205) | -
BALALEUabcpp: Beta alanyl L leucine transport via ABC system  periplasm | ATP [cytosol] + Beta alanylL leucine [periplasm] + H2O [cytosol] => ADP [cytosol] + Beta alanylL leucine [cytosol] + H+ [cytosol] + Phosphate [cytosol] | several | - | CLOINNGCF_022845735_06205 or (CLOINNGCF_022845735_06200 and CLOINNGCF_022845735_06205) | -
BLAMDabcpp: Beta alanyl L alanine transport via ABC system  periplasm | ATP [cytosol] + Beta Alaninamide [periplasm] + H2O [cytosol] => ADP [cytosol] + Beta Alaninamide [cytosol] + H+ [cytosol] + Phosphate [cytosol] | several | - | CLOINNGCF_022845735_06205 or (CLOINNGCF_022845735_06200 and CLOINNGCF_022845735_06205) | -
CARNabcpp: Carnosine transport via ABC system  periplasm | ATP [cytosol] + L-Carnosine [periplasm] + H2O [cytosol] => ADP [cytosol] + L-Carnosine [cytosol] + H+ [cytosol] + Phosphate [cytosol] | several | - | CLOINNGCF_022845735_06205 or (CLOINNGCF_022845735_06200 and CLOINNGCF_022845735_06205) | -
UREAabcpp: Urea transport via ABC system (periplasm) | ATP [cytosol] + H2O [cytosol] + Urea [periplasm] => ADP [cytosol] + H+ [cytosol] + Phosphate [cytosol] + Urea [cytosol] | several | - | CLOINNGCF_022845735_03205 | -

Genes: CLOINNGCF_022845735_06205, CLOINNGCF_022845735_06200, CLOINNGCF_022845735_03205